87883.148 (emmamglass/ProbioticsAndWomensHealth): Pyrimidine metabolism
Organism: Burkholderia multivorans
53 reactions and 65 genes.
The model file names no subsystems; reactions are grouped by the subsystem or pathway that their identifiers have in BiGG, VMH, KEGG or MetaCyc, so a group may be only a fragment of its pathway.
Gene identifiers with a prefix, such as aos:AXE84_05610, appear to be sequence matches in KEGG and can belong to other species.

reaction | equation | compartment | EC | gene rule | PMID
rxn16149_c: 3-Hydroxypropionate:Nadp+ Oxidoreductase | Hydracrylic acid + NADP <-> 3-Oxopropanoate + NADPH + H+ | cytosol | 1.1.1.-, 1.1.1.298 | aos:AXE84_05610 or bmul:NP80_817 or gba:J421_2815 or tum:CBW65_02140 | -
rxn00719_c: 5,6-Dihydrouracil:NAD+ oxidoreductase | Hydrouracil + NAD <-> Uracil + NADH + H+ | cytosol | 1.3.1.1 | bmul:NP80_5414 or bmul:NP80_5413 | -
rxn01366_c: Uridine:Phosphate Alpha-D-Ribosyltransferase | Phosphate + Uridine <-> Uracil + Ribose 1-phosphate | cytosol | 2.4.2.2, 2.4.2.3 | bmul:NP80_4509 | -
rxn29942_c: UMP diphosphorylase | Uracil + PRPP -> PPi + H+ + UMP | cytosol | 2.4.2.9 | bmj:BMULJ_00716 or bmul:NP80_2415 | -
rxn31059_c: Rxnqt-4150 | H2O + UMP -> Uridine + Phosphate | cytosol | 3.1.3.5 | bmul:NP80_3505 or actn:L083_1198 or hip:CGSHiEE_04680 or bln:Blon_2163 or bmul:NP80_1883 | -
rxn32095_c: Ump Kinase | ATP + H+ + UMP <-> ADP + UDP | cytosol | 2.7.4.14, 2.7.4.22, 2.7.4.4 | bmj:BMULJ_00981 or bcn:Bcen_6060 | -
rxn01648_c: Cytidine:orthophosphate alpha-D-ribosyltransferase | Ribose 1-phosphate + Cytosine -> Phosphate + Cytidine | cytosol | 2.4.2.2 | bmul:NP80_4509 | -
rxn01027_c: 5,6-Dihydrothymine:NAD+ oxidoreductase | Dihydrothymine + NAD <-> Thymine + NADH + H+ | cytosol | 1.3.1.1 | bmul:NP80_5414 or bmul:NP80_5413 | -
rxn01025_c: 5-Methylcytosine aminohydrolase | 5-Methylcytosine + H2O + H+ <-> Thymine + NH3 | cytosol | 3.5.4.1 | bmul:NP80_3329 or bmul:NP80_3328 or bmul:NP80_4337 | -
rxn01146_c: Thymidine:Phosphate Deoxy-Alpha-D-Ribosyltransferase | Phosphate + Thymidine <-> deoxyribose-1-phosphate + Thymine | cytosol | 2.4.2.2, 2.4.2.4 | bmul:NP80_4509 | -
rxn29952_c: 5'-Nucleotidase (Dcmp) | dCMP + H2O -> Deoxycytidine + Phosphate | cytosol | 3.1.3.-, 3.1.3.5 | bmul:NP80_3505 or actn:L083_1198 or hip:CGSHiEE_04680 or bln:Blon_2163 or bmul:NP80_1883 | -
rxn32982_c: Cytidine-5'-Monophosphate Phosphohydrolase | H2O + CMP -> Cytidine + Phosphate | cytosol | 3.1.3.5, 3.1.3.91 | bmul:NP80_3505 or actn:L083_1198 or hip:CGSHiEE_04680 or bln:Blon_2163 or bmul:NP80_1883 | -
rxn16794_c: (Z)-3-ureidoacrylate-peracid amidohydrolase | (2Z)-3-(carbamoylamino)prop-2-eneperoxoic acid + H2O <-> (2Z)-3-aminoprop-2-eneperoxoic acid + Carbamate + H+ | cytosol | 3.5.1.-, 3.5.1.110 | hdh:G5B40_05715 or rhz:RHPLAN_37880 or pand:DRB87_07530 | -
rxn16826_c: Ureidoacrylate Amidohydrolase | (2Z)-3-(carbamoylamino)prop-2-enoate + H2O -> (2Z)-3-aminoprop-2-enoate + H+ + Carbamate | cytosol | 3.5.1.110 | hdh:G5B40_05715 or rhz:RHPLAN_37880 or pand:DRB87_07530 | -
rxn15049_c: Cytidine-5'-Monophosphate Phosphoribohydrolase | H2O + CMP <-> Cytosine + alpha-D-Ribose 5-phosphate | cytosol | 3.2.2.10 | cola:DBO93_11300 | -
rxn00717_c: Cytosine aminohydrolase | Cytosine + H2O + H+ -> NH3 + Uracil | cytosol | 3.5.4.1 | bmul:NP80_3329 or bmul:NP80_3328 or bmul:NP80_4337 | -
rxn38060_c: CARBPSYN-RXN | H2O + 2 ATP + L-Glutamine + H2CO3 -> 2 ADP + Phosphate + L-Glutamate + 2 H+ + Carbamoylphosphate | cytosol | 6.3.5.5 | bmul:NP80_1378 or haxi:HAALTHF_04080n or bmul:NP80_1376 | -
rxn35448_c: ASPCARBTRANS-RXN | L-Aspartate + Carbamoylphosphate -> Phosphate + H+ + N-Carbamoyl-L-aspartate | cytosol | 2.1.3.2 | bmul:NP80_878 or bmul:NP80_4747 | -
rxn35449_c: Dihydroorotase | N-Carbamoyl-L-aspartate + H+ <-> S-Dihydroorotate + H2O | cytosol | 3.5.2.3 | bmul:NP80_710 or bmk:DM80_819 | -
rxn31423_c: (S)-dihydroorotate:quinone oxidoreductase | S-Dihydroorotate + Chinone <-> Orotate + Quinol | cytosol | 1.3.5.2 | bmj:BMULJ_01565 | -
rxn01361_c: (S)-Dihydroorotate:Nad+ Oxidoreductase | NAD + S-Dihydroorotate <-> NADH + H+ + Orotate | cytosol | 1.3.1.14, 1.3.3.2 | afo:Afer_1698 | -
rxn38243_c: OPRT | PPi + H+ + Orotidylic acid <-> PRPP + Orotate | cytosol | 2.4.2.10 | bmul:NP80_352 | -
rxn27766_c: Cytidylate Kinase | ATP + CMP + H+ <-> ADP + CDP | cytosol | 2.7.4.14, 2.7.4.25 | bmj:BMULJ_00981 | -
rxn30430_c: 2'-Deoxycytidine diphosphate:oxidized-thioredoxin 2'-oxidoreductase | CDP + trdrd <-> dCDP + H2O + trdox | cytosol | 1.17.4.1 | bmj:BMULJ_00448 or bmul:NP80_634 or mkr:MKOR_38700 | -
rxn28376_c: Cytidylate Kinase | ATP + H+ + dCMP <-> ADP + dCDP | cytosol | 2.7.4.14, 2.7.4.25 | bmj:BMULJ_00981 | -
rxn32308_c: Dcdp Phosphotransferase | ATP + dCDP <-> ADP + dCTP | cytosol | 2.7.4.6 | bmj:BMULJ_01783 | -
rxn32567_c: Dctp Deaminase | dCTP + H2O + H+ <-> dUTP + NH3 | cytosol | 3.5.4.13 | bvi:Bcep1808_2517 | -
rxn32257_c: Dutp Pyrophosphatase | H2O + dUTP -> PPi + 2 H+ + dUMP | cytosol | 3.6.1.19, 3.6.1.23 | bmul:NP80_1085 or gct:GC56T3_0826 or pbq:C3V37_07720 or bmul:NP80_2659 or noh:G5V57_13955 | -
rxn29956_c: 5'-Nucleotidase (Dump) | dUMP + H2O -> Deoxyuridine + Phosphate | cytosol | 3.1.3.5 | bmul:NP80_3505 or actn:L083_1198 or hip:CGSHiEE_04680 or bln:Blon_2163 or bmul:NP80_1883 | -
rxn30447_c: ATP:dUMP phosphotransferase | ATP + H+ + dUMP <-> ADP + dUDP | cytosol | 2.7.4.4, 2.7.4.9 | bmu:Bmul_1381 | -
rxn30431_c: 2'-Deoxyuridine 5'-diphosphate:oxidized-thioredoxin | trdrd + UDP <-> dUDP + trdox + H2O | cytosol | 1.17.4.1 | bmj:BMULJ_00448 or bmul:NP80_634 or mkr:MKOR_38700 | -
rxn33340_c: Dudp Phosphotransferase | ATP + dUDP <-> ADP + dUTP | cytosol | 2.7.4.6 | bmj:BMULJ_01783 | -
rxn32758_c: Thioredoxin Reductase (Nadph) | NADPH + H+ + trdox <-> NADP + trdrd | cytosol | 1.6.4.5, 1.8.1.9 | cpau:EHF44_24830 or hdl:HALDL1_09755 or ipo:Ilyop_2474 or vff:VITFI_CDS1211 or bmj:BMULJ_00809 or mshg:MSG_02142 or mhad:B586_16720 or mpz:Marpi_1686 or chy:CHY_0560 | -
rxn32556_c: 5,10-Methylenetetrahydrofolate:dUMP C-methyltransferase | 5-10-Methylenetetrahydrofolate + dUMP -> dTMP + Dihydrofolate | cytosol | 2.1.1.45 | bmj:BMULJ_01021 | -
rxn29955_c: 5'-nucleotidase (dTMP) | dTMP + H2O -> Thymidine + Phosphate | cytosol | 3.1.3.35, 3.1.3.5 | bmul:NP80_3505 or actn:L083_1198 or hip:CGSHiEE_04680 or bln:Blon_2163 or bmul:NP80_1883 | -
rxn33672_c: Thymidylate Kinase | ATP + H+ + dTMP <-> dTDP + ADP | cytosol | 2.7.4.12, 2.7.4.13, 2.7.4.9 | bmu:Bmul_1381 | -
rxn32898_c: Dtdp Phosphotransferase | ATP + dTDP <-> ADP + TTP | cytosol | 2.7.4.6 | bmj:BMULJ_01783 | -
rxn32981_c: ATP:CDP phosphotransferase | ATP + CDP <-> ADP + CTP | cytosol | 2.7.4.6 | bmj:BMULJ_01783 | -
rxn00407_c: CTP aminohydrolase | CTP + H2O + H+ <-> NH3 + UTP | cytosol | 3.5.4.13 | bvi:Bcep1808_2517 | -
rxn33242_c: CTP synthase | H2O + ATP + L-Glutamine + UTP -> ADP + Phosphate + L-Glutamate + CTP + 2 H+ | cytosol | 6.3.4.2 | bmj:BMULJ_02093 | -
rxn32058_c: Utp:Ammonia Ligase (Adp-Forming) | ATP + NH3 + UTP -> ADP + Phosphate + CTP + 2 H+ | cytosol | 6.3.4.2 | bmj:BMULJ_02093 | -
rxn33550_c: ATP:UDP phosphotransferase | ATP + UDP <-> ADP + UTP | cytosol | 2.7.4.6 | bmj:BMULJ_01783 | -
rxn00714_c: P1,P4-Bis(5'-Uridyl)-Tetraphosphate Uridylohydrolase | UppppU + H2O -> UTP + H+ + UMP | cytosol | 3.6.1.17 | spiu:SPICUR_01430 | -
rxn19341_c: 2',3'-Cyclic UMP 3'-nucleotidohydrolase | 2',3'-Cyclic UMP + H2O <-> 3'-UMP + H+ | cytosol | 3.1.4.16 | bmul:NP80_3016 | -
rxn17767_c: 3'-nucleotidase (3'-UMP) | H2O + 3'-UMP -> Phosphate + Uridine | cytosol | 3.1.3.6 | bmul:NP80_3016 | -
rxn19340_c: 2',3'-Cyclic CMP 3'-nucleotidohydrolase | 2',3'-Cyclic CMP + H2O <-> 3'-CMP + H+ | cytosol | 3.1.4.16 | bmul:NP80_3016 | -
rxn17766_c: 3'-nucleotidase (3'-cMP) | H2O + 3'-CMP -> Phosphate + Cytidine | cytosol | 3.1.3.6 | bmul:NP80_3016 | -
rxn00107_c: Atp:2'-Deoxy-5-Hydroxymethylcytidine-5'-Diphosphate Phosphotransferase | 2'-Deoxy-5-hydroxymethylcytidine-5'-diphosphate + ATP <-> 2'-Deoxy-5-hydroxymethylcytidine-5'-triphosphate + ADP | cytosol | 2.7.4.6 | bmj:BMULJ_01783 | -
rxn38244_c: ODCase | Orotidylic acid + H+ -> CO2 + UMP | cytosol | 4.1.1.23 | bmul:NP80_662 | -
rxn31924_c: Dihydropyrimidinase | H2O + Hydrouracil <-> H+ + 3-Ureidopropanoate | cytosol | 3.5.2.2 | bmul:NP80_5416 | -
rxn33392_c: Beta-ureidopropionase | 3-Ureidopropanoate + H2O + 2 H+ -> CO2 + NH3 + beta-Alanine | cytosol | 3.5.1.6 | bmul:NP80_3502 or rbn:RBXJA2T_00395 or bmul:NP80_5412 or bmul:NP80_4640 or bmul:NP80_1344 or bmul:NP80_4129 | -
rxn02190_c: 5,6-Dihydrothymine amidohydrolase | H2O + Dihydrothymine <-> 3-Ureidoisobutyrate + H+ | cytosol | 3.5.2.2 | bmul:NP80_5416 | -
rxn15490_c: 3-Ureidoisobutyrate amidohydrolase | 3-Ureidoisobutyrate + H2O + 2 H+ -> L-3-Amino-isobutyrate + CO2 + NH3 | cytosol | 3.5.1.6 | bmul:NP80_3502 or rbn:RBXJA2T_00395 or bmul:NP80_5412 or bmul:NP80_4640 or bmul:NP80_1344 or bmul:NP80_4129 | -